One subsystem of AGORA2 Staphylococcus aureus M0340, a genome-scale metabolic model of Staphylococcus aureus M0340, version 2.01: 4 reactions and 4 genes.

- Adenine + 5-Phospho-alpha-D-ribose 1-diphosphate → AMP + Diphosphate in the cytosol. Adenine Phosphoribosyltransferase (EC 2.4.2.7, 2.4.2.8), encoded by SYQ_RS15810.
- Guanine + 5-Phospho-alpha-D-ribose 1-diphosphate → GMP + Diphosphate in the cytosol. Guanine Phosphoribosyltransferase (EC 2.4.2.22, 2.4.2.7, 2.4.2.8), encoded by SYQ_RS09485.
- Hypoxanthine + 5-Phospho-alpha-D-ribose 1-diphosphate → IMP + Diphosphate in the cytosol. Hypoxanthine Phosphoribosyltransferase (Hypoxanthine) (EC 2.4.2.8), encoded by SYQ_RS09485.
- 5-Phospho-alpha-D-ribose 1-diphosphate + uracil → Diphosphate + UMP in the cytosol. uracil phosphoribosyltransferase (EC 2.4.2.9), encoded by SYQ_RS13165 and (SYQ_RS03605 or SYQ_RS13165).

Subsystem: Nucleotide salvage pathway